One subsystem of AGORA2 Acinetobacter baumannii OIFC087, a genome-scale metabolic model of Acinetobacter baumannii OIFC087, version 2.01: 3 reactions and 3 genes.

1. 6, 7-Dihydropteridine Reductase, EC 1.5.1.34
   6,7-dihydrobiopterin + H+ + NADH => NAD+ + 5,6,7,8-tetrahydrobiopterin  (cytosol)
   Genes: ACIN5087_RS19410 or ACIN5087_RS13020

2. GTP Cyclohydrolase I, EC 3.5.4.16
   GTP + H2O => 7,8-dihydroneopterin 3-triphosphate(4-) + Formate + H+  (cytosol)
   Genes: 903929.3.3260_1.peg

3. NADPH:6, 7-Dihydropteridine Oxidoreductase Ec:1.5.1.34
   6,7-dihydrobiopterin + H+ + NADPH => NADP+ + 5,6,7,8-tetrahydrobiopterin  (cytosol)
   Genes: ACIN5087_RS13020 or ACIN5087_RS19410

Subsystem: Tetrahydrobiopterin metabolism